Escherichia_23 (cgj-tang/MAMBO_MCMC_run): Lysine degradation
Organism: Escherichia coli O26:H11 str. 11368
11 reactions and 10 genes.
The model file names no subsystems; reactions are grouped by the subsystem or pathway that their identifiers have in BiGG, VMH, KEGG or MetaCyc, so a group may be only a fragment of its pathway.

1. L-3-Aminobutyryl-CoA ammonia-lyase, EC 4.3.1.14
   L-3-Aminobutyryl-CoA <=> NH3 + H+ + Crotonyl-CoA  (cytosol_0)
   Genes: fig|573235.3.peg.3488

2. Butanoyl-CoA:(acceptor) 2,3-oxidoreductase, EC 1.3.1.44, 1.3.8.1
   NADH + H+ + Crotonyl-CoA => NAD + Butyryl-CoA  (cytosol_0)
   Genes: fig|573235.3.peg.240

3. 6-Amino-2-oxohexanoate cyclation
   2-Oxo-6-aminocaproate => H2O + H+ + delta1-Piperideine-2-carboxylate  (cytosol_0)
   Genes: unknown gene

4. rxn06515, EC 2.1.1.43, 2.1.1.59, 2.1.1.60
   S-Adenosyl-L-methionine + Protein lysine <=> S-Adenosyl-homocysteine + H+ + Protein N6-methyl-L-lysine  (cytosol_0)
   Genes: fig|573235.3.peg.3291

5. S-Adenosyl-L-methionine:cytochrome-c-L-lysine N6-methyltransferase, EC 2.1.1.43, 2.1.1.59, 2.1.1.60
   S-Adenosyl-L-methionine + Protein N6,N6-dimethyl-L-lysine <=> S-Adenosyl-homocysteine + Protein N6,N6,N6-trimethyl-L-lysine  (cytosol_0)
   Genes: fig|573235.3.peg.3291

6. S-Adenosyl-L-methionine:cytochrome-c-L-lysine N6-methyltransferase, EC 2.1.1.43, 2.1.1.59, 2.1.1.60
   S-Adenosyl-L-methionine + Protein N6-methyl-L-lysine <=> S-Adenosyl-homocysteine + H+ + Protein N6,N6-dimethyl-L-lysine  (cytosol_0)
   Genes: fig|573235.3.peg.3291

7. N2 D 1 carboxylethyl L lysine NADP oxidoreductase L lysine forming, EC 1.5.1.16
   H2O + NADP + Lysopine <=> NADPH + Pyruvate + L-Lysine + H+  (cytosol_0)
   Genes: fig|573235.3.peg.420

8. L lysine carboxy lyase cadaverine forming, EC 4.1.1.18
   L-Lysine + H+ => CO2 + Cadaverine  (cytosol_0)
   Genes: (fig|573235.3.peg.5415) or (fig|573235.3.peg.193)

9. L-Lysine 2,3-aminomutase, EC 5.4.3.2
   L-Lysine <=> L-beta-Lysine  (cytosol_0)
   Genes: fig|573235.3.peg.5486

10. lysine racemase, EC 5.1.1.5, 5.1.1.9
   L-Lysine <=> D-Lysine  (cytosol_0)
   Genes: (fig|573235.3.peg.3399) or (fig|573235.3.peg.4883)

11. D-2,6-Diaminohexanoic acid 5,6-aminomutase, EC 5.4.3.4
   D-Lysine <=> 2,5-Diaminohexanoate  (cytosol_0)
   Genes: fig|573235.3.peg.160

Genes: fig|573235.3.peg.5415, fig|573235.3.peg.193, fig|573235.3.peg.3488, fig|573235.3.peg.5486, fig|573235.3.peg.240, fig|573235.3.peg.3291, fig|573235.3.peg.160, fig|573235.3.peg.3399, fig|573235.3.peg.4883, fig|573235.3.peg.420